EMBL GEMs Corynebacterium provencense SN15: Purine and Pyrimidine Biosynthesis
Organism: Corynebacterium provencense SN15
21 reactions and 20 genes.
The model file names no subsystems; reactions are grouped by the subsystem or pathway that their identifiers have in BiGG, VMH, KEGG or MetaCyc, so a group may be only a fragment of its pathway.

reaction | equation | compartment | EC | gene rule | PMID
Adenylosuccinate synthase | L-Aspartate + GTP + IMP → N6-(1,2-Dicarboxyethyl)-AMP + GDP + 2 H+ + Phosphate | cytosol | 6.3.4.4 | WP_066586692.1 | -
Adenylsuccinate lyase | N6-(1,2-Dicarboxyethyl)-AMP ⇌ AMP + Fumarate | cytosol | 4.3.2.2 | WP_066585237.1 | -
Adenylosuccinate lyase | (S)-2-[5-Amino-1-(5-phospho-D-ribosyl)imidazole-4-carboxamido]succinate ⇌ 5-Amino-1-(5-Phospho-D-ribosyl)imidazole-4-carboxamide + Fumarate | cytosol | 4.3.2.2 | WP_066585237.1 | -
Phosphoribosylaminoimidazolecarboxamide formyltransferase | 10-Formyltetrahydrofolate + 5-Amino-1-(5-Phospho-D-ribosyl)imidazole-4-carboxamide ⇌ 5-Formamido-1-(5-phospho-D-ribosyl)imidazole-4-carboxamide + 5,6,7,8-Tetrahydrofolate | cytosol | 2.1.2.3 | WP_066583556.1 | -
IMP cyclohydrolase | H2O + IMP ⇌ 5-Formamido-1-(5-phospho-D-ribosyl)imidazole-4-carboxamide | cytosol | 3.5.4.10 | WP_066583556.1 | -
Phosphoribosylglycinamide formyltransferase | 10-Formyltetrahydrofolate + N1-(5-Phospho-D-ribosyl)glycinamide ⇌ N2-Formyl-N1-(5-phospho-D-ribosyl)glycinamide + H+ + 5,6,7,8-Tetrahydrofolate | cytosol | 2.1.2.2 | WP_066585864.1 | -
Phosphoribosylformylglycinamidine synthase | ATP + N2-Formyl-N1-(5-phospho-D-ribosyl)glycinamide + L-Glutamine + H2O → ADP + 2-(Formamido)-N1-(5-phospho-D-ribosyl)acetamidine + L-Glutamate + H+ + Phosphate | cytosol | 6.3.5.3 | WP_066585474.1 or (WP_066585269.1 and WP_066585273.1) | -
Phosphoribosylaminoimidazole synthase | ATP + 2-(Formamido)-N1-(5-phospho-D-ribosyl)acetamidine → ADP + 5-amino-1-(5-phospho-D-ribosyl)imidazole + 2 H+ + Phosphate | cytosol | 6.3.3.1 | WP_066586208.1 | -
Aspartate carbamoyltransferase | L-Aspartate + Carbamoyl phosphate → N-Carbamoyl-L-aspartate + H+ + Phosphate | cytosol | 2.1.3.2 | - | -
Dihydroorotase | (S)-Dihydroorotate + H2O ⇌ N-Carbamoyl-L-aspartate + H+ | cytosol | 3.5.2.3 | WP_078057410.1 | -
CTP synthase (glutamine) | ATP + L-Glutamine + H2O + UTP → ADP + CTP + L-Glutamate + 2 H+ + Phosphate | cytosol | 6.3.4.2 | WP_066587454.1 | -
Dihydoorotic acid dehydrogenase (quinone8) | (S)-Dihydroorotate + Ubiquinone-8 → Orotate + Ubiquinol-8 | cytosol | - | WP_066587712.1 | -
Orotate phosphoribosyltransferase | Orotidine 5'-phosphate + Diphosphate ⇌ Orotate + 5-Phospho-alpha-D-ribose 1-diphosphate | cytosol | 2.4.2.10 | WP_066586665.1 | -
Glutamine phosphoribosyldiphosphate amidotransferase | L-Glutamine + H2O + 5-Phospho-alpha-D-ribose 1-diphosphate → L-Glutamate + Diphosphate + 5-Phospho-beta-D-ribosylamine | cytosol | 2.4.2.14 | WP_066584208.1 or WP_066588875.1 | -
Phosphoribosylglycinamide synthase | ATP + Glycine + 5-Phospho-beta-D-ribosylamine ⇌ ADP + N1-(5-Phospho-D-ribosyl)glycinamide + H+ + Phosphate | cytosol | 6.3.4.13 | WP_066585223.1 | -
GAR transformylase-T | ATP + Formate + N1-(5-Phospho-D-ribosyl)glycinamide → ADP + N2-Formyl-N1-(5-phospho-D-ribosyl)glycinamide + H+ + Phosphate | cytosol | 2.1.2.- | WP_066586743.1 | -
Dihydroorotic acid (menaquinone-8) | (S)-Dihydroorotate + Menaquinone 8 → Menaquinol 8 + Orotate | cytosol | - | WP_066587712.1 | -
IMP dehydrogenase | H2O + IMP + NAD+ → H+ + NADH + Xanthosine 5'-phosphate | cytosol | 1.1.1.205 | WP_066587488.1 | -
GMP synthase | ATP + L-Glutamine + H2O + Xanthosine 5'-phosphate → AMP + L-Glutamate + GMP + 2 H+ + Diphosphate | cytosol | 6.3.5.2 | WP_066583871.1 | -
Orotidine-5'-phosphate decarboxylase | H+ + Orotidine 5'-phosphate → CO2 + UMP | cytosol | 4.1.1.23 | WP_066588707.1 | -
Phosphoribosylaminoimidazolesuccinocarboxamide synthase | 5-amino-1-(5-phospho-D-ribosyl)imidazole-4-carboxylate + L-Aspartate + ATP → (S)-2-[5-Amino-1-(5-phospho-D-ribosyl)imidazole-4-carboxamido]succinate + ADP + H+ + Phosphate | cytosol | 6.3.2.6 | WP_066585264.1 | -